Diaphorobacter-nitroreducens (paromita98/RECONSTRUCTION-OF-GENOME-SCALE-METABOLIC-MODEL): TCA cycle VIII (Chlamydia)
Organism: Diaphorobacter nitroreducens
17 reactions and 11 genes.

1. (S)-malate:NAD+ oxidoreductase (rxn00248_c0), EC 1.1.1.37
   NAD + L-Malate <=> H+ + NADH + Oxaloacetate  (cytosol)
   Genes: NZ_CP016278_1_504372_505355
   KEGG R00342; MetaNetX MNXR101439

2. L-Aspartate:2-oxoglutarate aminotransferase (rxn00260_c0), EC 2.6.1.1
   2-Oxoglutarate + L-Aspartate <=> L-Glutamate + Oxaloacetate  (cytosol)
   Genes: NZ_CP016278_1_1313498_1314667
   KEGG R00355; MetaNetX MNXR96079

3. L-Phenylalanine:2-oxoglutarate aminotransferase (rxn00493_c0), EC 2.6.1.57
   2-Oxoglutarate + L-Phenylalanine <=> L-Glutamate + Phenylpyruvate  (cytosol)
   Genes: NZ_CP016278_1_1313498_1314667
   MetaNetX MNXR102631

4. L-Tyrosine:2-oxoglutarate aminotransferase (rxn00527_c0), EC 2.6.1.57
   2-Oxoglutarate + L-Tyrosine <=> L-Glutamate + p-hydroxyphenylpyruvate  (cytosol)
   Genes: NZ_CP016278_1_1313498_1314667
   KEGG R00734; MetaNetX MNXR105000

5. L-Cysteine:2-oxoglutarate aminotransferase (rxn00647_c0), EC 2.6.1.1
   2-Oxoglutarate + L-Cysteine <=> L-Glutamate + Mercaptopyruvate  (cytosol)
   Genes: NZ_CP016278_1_1313498_1314667
   KEGG R00895, R00896; MetaNetX MNXR96990

6. L-Cysteate:2-oxoglutarate aminotransferase (rxn01757_c0), EC 2.6.1.1
   2-Oxoglutarate + L-Cysteate <=> L-Glutamate + 3-Sulfopyruvate  (cytosol)
   Genes: NZ_CP016278_1_1313498_1314667
   KEGG R02433; MetaNetX MNXR95161

7. 3-Sulfino-L-alanine:2-oxoglutarate aminotransferase (rxn01906_c0), EC 2.6.1.1
   2-Oxoglutarate + 3-Sulfinoalanine <=> L-Glutamate + 3-Sulfinopyruvate  (cytosol)
   Genes: NZ_CP016278_1_1313498_1314667
   KEGG R02619; MetaNetX MNXR107620

8. L-erythro-4-Hydroxyglutamate:2-oxoglutarate aminotransferase (rxn15507_c0), EC 2.6.1.1
   2-Oxoglutarate + (2S,4R)-2-amino-4-hydroxypentanedioate <=> L-Glutamate + (2R)-2-hydroxy-4-oxopentanedioate  (cytosol)
   Genes: NZ_CP016278_1_1313498_1314667 or NZ_CP016278_1_2752328_2753098

9. (S)-malate hydro-lyase (fumarate-forming) (rxn00799_c0), EC 4.2.1.2
   L-Malate <=> H2O + Fumarate  (cytosol)
   Genes: NZ_CP016278_1_1583254_1581875 or NZ_CP016278_1_2167897_2166521
   KEGG R01082; MetaNetX MNXR99705

10. fumarate reductase (rxn08527_c0), EC 1.3.5.1
   Fumarate + Menaquinol 8 => Succinate + Menaquinone 8  (cytosol)
   Genes: NZ_CP016278_1_500539_499844

11. Succinate:CoA ligase (ADP-forming) (rxn00285_c0), EC 6.2.1.5
   ATP + CoA + Succinate <=> Phosphate + ADP + Succinyl-CoA  (cytosol)
   Genes: (NZ_CP016278_1_3365944_3367101 or NZ_CP016278_1_3933684_3934316) and (NZ_CP016278_1_3367124_3368014 or NZ_CP016278_1_3932949_3934283)
   KEGG R00405; MetaNetX MNXR104635

12. fumarate reductase complex (i.e. FRD, involved in anaerobic respiration, repressed in aerobic respiration) (rxn09272_c0), EC 1.3.5.1
   Succinate + Ubiquinone-8 => Fumarate + Ubiquinol-8  (cytosol)
   Genes: NZ_CP016278_1_500539_499844 or NZ_CP016278_1_502375_500573

13. fumarate reductase (rxn08528_c0), EC 1.3.5.1
   Fumarate + 2-Demethylmenaquinol 8 => Succinate + 2-Demethylmenaquinone 8  (cytosol)
   Genes: NZ_CP016278_1_500539_499844

14. Succinic dehydrogenase (rxn09417_c0), EC 1.3.5.1
   Succinate + Ubiquinone-6 => Fumarate + Ubiquinol-6  (cytosol)
   Genes: NZ_CP016278_1_500539_499844 or NZ_CP016278_1_502375_500573

15. succinate dehydrogenase (menaquinol 7:0 proton) (rxn13706_c0), EC 1.3.5.1
   Fumarate [cytosol] + mql7 [extracellular space] <=> Succinate [cytosol] + Menaquinone 7 [extracellular space]
   Genes: NZ_CP016278_1_500539_499844

16. succinate dehydrogenase (methylmenaquinol 7: 0proton) (rxn13707_c0), EC 1.3.5.1
   Fumarate [cytosol] + methymenaquinol 7 [extracellular space] => Succinate [cytosol] + methylmenaquinone 7 [extracellular space]
   Genes: NZ_CP016278_1_500539_499844

17. Itaconate:CoA ligase (ADP-forming) (rxn01731_c0), EC 6.2.1.5
   H+ + ATP + CoA + Itaconate <=> Phosphate + ADP + Itaconyl-CoA  (cytosol)
   Genes: (NZ_CP016278_1_3365944_3367101 or NZ_CP016278_1_3933684_3934316) and (NZ_CP016278_1_3367124_3368014 or NZ_CP016278_1_3932949_3934283)
   KEGG R02404; MetaNetX MNXR100884

Genes: NZ_CP016278_1_504372_505355, NZ_CP016278_1_1313498_1314667, NZ_CP016278_1_3365944_3367101, NZ_CP016278_1_3933684_3934316, NZ_CP016278_1_3367124_3368014, NZ_CP016278_1_3932949_3934283, NZ_CP016278_1_1583254_1581875, NZ_CP016278_1_2167897_2166521, NZ_CP016278_1_500539_499844, NZ_CP016278_1_502375_500573, NZ_CP016278_1_2752328_2753098